SRR9220802.asm1 (Gibbons-Lab/2021_microbiome_course_data): Glyoxylate and dicarboxylate metabolism
Organism: an organism or community that the file does not name
4 reactions and 3 genes.
The model file names no subsystems; reactions are grouped by the subsystem or pathway that their identifiers have in BiGG, VMH, KEGG or MetaCyc, so a group may be only a fragment of its pathway.

- 4 Hydroxy 2 oxoglutarate <-> Glyoxylate + Pyruvate in the cytosol. 2-dehydro-3-deoxy-phosphogluconate aldolase (EC 4.1.3.16, 4.1.3.42), no gene assigned. Rhea 18169, 18170; KEGG R00470; MetaNetX MNXR97219.
- Glyoxylate + H2O + NAD+ -> 2 H+ + NADH + Oxalate in the cytosol. Glyoxylate oxidase, encoded by k141_21_95. MetaNetX MNXR100304.
- Glyoxylate + L-Serine <-> Glycine + Hydroxypyruvate in the cytosol. Serine-glyoxilate aminotransferase (EC 2.6.1.45), no gene assigned. Rhea 19125, 19126; KEGG R00588; MetaNetX MNXR104361.
- (R)-3-Hydroxybutyryl-CoA <-> Crotonoyl-CoA + H2O in the cytosol. (3R)-3-Hydroxybutanoyl-CoA hydro-lyase (EC 4.2.1.55), encoded by k141_10_260 or k141_10_261. MetaNetX MNXR94890.

Genes: k141_21_95, k141_10_260, k141_10_261